Aflatoxin biosynthesis in Thermus thermophilus (strain HB27 / ATCC BAA-163 / DSM 7039)
Subsystem of Path2Models BMID000000140556, a genome-scale metabolic model of Thermus thermophilus (strain HB27 / ATCC BAA-163 / DSM 7039). It holds 1 reaction and 4 genes.
The model assigns no subsystems; reactions are grouped by the KEGG pathway of their KEGG reaction, so a group may be only a fragment of its pathway. Arrows are two-way because the pipeline did not curate directions.

reaction | equation | compartment | EC | gene rule | PMID
Acetyl-CoA:carbon-dioxide ligase (ADP-forming) | H(+) + malonyl-CoA(5-) + ADP + phosphate <=> acetyl-CoA(4-) + ATP + bicarbonate | intracellular | 6.4.1.2 | TTC0758 or TTC0759 or TTC1408 or TTC1409 | -